One subsystem of halo_keggmodel_20 (Halo-GEM), a genome-scale metabolic model of an organism that the file does not name: 3 reactions and 4 genes.

reaction | equation | compartment | EC | gene rule | PMID
dTDPglucose 4,6-hydro-lyase | dTDP-glucose <-> H2O + dTDP-4-oxo-6-deoxy-D-glucose | system | 4.2.1.46 | g0574 | -
rxn04476 | S-Adenosyl-L-methionine + dTDP-3-amino-2,3,6-trideoxy-4-keto-D-glucose <-> S-Adenosyl-L-homocysteine + dTDP-3-amino-2,3,6-trideoxy-C-methyl-D-erythro-hexopyranos-4-ulose | system | - | g1349 | -
(S)-4-hydroxymandelate:oxygen 1-oxidoreductase | Oxygen + (S)-4-Hydroxymandelate <-> Hydrogen peroxide + 4-Hydroxyphenylglyoxylate | system | 1.1.3.46 | g3828 or g2000 | -

Genes: g0574, g1349, g3828, g2000

Subsystem: Biosynthesis of vancomycin group antibiotics